1,3-propanediol biosynthesis (engineered) in an organism or community that the file does not name
Subsystem of Mergem of draft translated to metanetx (mergem v1.1.0) (natJimenez/eukaryo_methods), a genome-scale metabolic model of an organism or community that the file does not name. It holds 3 reactions and 15 genes.
The model file names no subsystems; reactions are grouped by the subsystem or pathway that their identifiers have in BiGG, VMH, KEGG or MetaCyc, so a group may be only a fragment of its pathway.

1. fructose-bisphosphate aldolase (MNXR153517)
   β-D-fructose 1,6-bisphosphate ⇌ D-glyceraldehyde 3-phosphate + glycerone phosphate  (cytosol)
   Genes: gp_EGW__ONE____FIVE____TWO____THREE____ZERO______FOUR____SIX______ONE__ or gp_EGW__ZERO____ONE____FIVE____NINE____SEVEN______FOUR____SIX______ONE__ or gp_EGW__ONE____ONE____SEVEN____TWO____FIVE______FOUR____SIX______ONE__ or gp_EGV__NINE____NINE____FOUR____TWO____EIGHT______FOUR____SIX______ONE__ or gp_EGW__ZERO____NINE____EIGHT____SIX____SEVEN______FOUR____SIX______ONE__

2. glycerol-3-phosphate dehydrogenase (MNXR99876)
   glycerone phosphate + NADH + H+ → sn-glycerol 3-phosphate + NAD+  (cytosol)
   Genes: gp_EGV__NINE____FOUR____FOUR____FIVE____NINE______FOUR____SIX______ONE__ or gp_EGV__NINE____ONE____SEVEN____SEVEN____SEVEN______FOUR____SIX______ONE__ or gp_EGV__NINE____THREE____SIX____ZERO____FIVE______FOUR____SIX______ONE__

3. glucokinase (MNXR100612)
   D-glucopyranose + ATP → D-glucopyranose 6-phosphate + ADP + H+  (cytosol)
   Genes: gp_EGV__NINE____THREE____SEVEN____EIGHT____FOUR______FOUR____SIX______ONE__ or gp_EGV__NINE____FIVE____EIGHT____SIX____TWO______FOUR____SIX______ONE__ or gp_EGW__ZERO____EIGHT____SIX____TWO____SIX______FOUR____SIX______ONE__ or gp_EGV__NINE____THREE____SEVEN____EIGHT____THREE______FOUR____SIX______ONE__ or gp_EGV__NINE____SIX____THREE____FOUR____ZERO______FOUR____SIX______ONE__ or gp_EGW__ZERO____TWO____FOUR____TWO____ZERO______FOUR____SIX______ONE__ or gp_EGV__NINE____SIX____FOUR____EIGHT____NINE______FOUR____SIX______ONE__